One subsystem of AGORA2 Helicobacter pylori 8A3, a genome-scale metabolic model of Helicobacter pylori 8A3, version 2.01: 5 reactions and 6 genes.
Reactions are grouped by the subsystem they have in other AGORA2 strains.

- 3,4-Dihydroxymandelaldehyde + H+ + NADH <-> 3,4-Dihydroxyphenylethyleneglycol + NAD+ in the cytoplasm. 3, 4-Dihydroxyphenylethyleneglycol:NAD+ Oxidoreductase (EC 1.1.1.1), encoded by HP8A3_RS04460.
- Maleylpyruvate <-> 3-Fumarylpyruvate in the cytoplasm. 3-Maleylpyruvate cis-trans-isomerase, encoded by WP_025446984.1.
- NAD+ + Prephenate -> 3-(4-hydroxyphenyl)pyruvate + CO2 + NADH in the cytoplasm. prephenate dehydrogenase (EC 1.3.1.12), encoded by HP8A3_RS02300 or WP_000643470.1.
- 2-Oxoglutarate + L-tyrosine <-> 3-(4-hydroxyphenyl)pyruvate + L-glutamate in the cytoplasm. Tyrosine Transaminase (EC 2.6.1.1, 2.6.1.5, 2.6.1.57, 2.6.1.9), encoded by HP8A3_RS07865 or WP_000967292.1.
- NADP+ + Prephenate -> 3-(4-hydroxyphenyl)pyruvate + CO2 + NADPH in the cytoplasm. PrephenateNADP+ oxidoreductase(decarboxylating) (EC 1.3.1.13), encoded by HP8A3_RS02300 or WP_000643470.1.

Genes: HP8A3_RS04460, WP_025446984.1, HP8A3_RS02300, WP_000643470.1, HP8A3_RS07865, WP_000967292.1

Subsystem: Tyrosine metabolism